Pathway: Pinene, camphor and geraniol degradation - Burkholderia mallei BMQ
KEGG pathway bmaq00907
Organism: Burkholderia mallei BMQ (Prokaryotes > Bacteria > Betaproteobacteria > Burkholderia)
The steps and any description are KEGG's general ones. This genome's genes are matched to them by orthology.
Class: Metabolism > Metabolism of terpenoids and polyketides

[Reactions]
  7-Methyl-3-oxo-6-octenoyl-CoA => 5-Methylhex-4-enoyl-CoA. 7-Methyl-3-oxo-6-octenoyl-CoA + CoA <=> 5-Methylhex-4-enoyl-CoA + Acetyl-CoA (R08091, EC 2.3.1.16). Catalysed by acetyl-CoA acyltransferase: DM76_1581.
  (2E)-5-Methylhexa-2,4-dienoyl-CoA => 3-Hydroxy-5-methylhex-4-enoyl-CoA. (2E)-5-Methylhexa-2,4-dienoyl-CoA + H2O <=> 3-Hydroxy-5-methylhex-4-enoyl-CoA (R08093, EC 4.2.1.17). Catalysed by enoyl-CoA hydratase: DM76_4822; 3-hydroxyacyl-CoA dehydrogenase / enoyl-CoA hydratase / 3-hydroxybutyryl-CoA epimerase: DM76_1150.
  3-Hydroxy-5-methylhex-4-enoyl-CoA => 5-Methyl-3-oxo-4-hexenoyl-CoA. 3-Hydroxy-5-methylhex-4-enoyl-CoA + NAD+ <=> 5-Methyl-3-oxo-4-hexenoyl-CoA + NADH + H+ (R08094, EC 1.1.1.35). Catalysed by 3-hydroxyacyl-CoA dehydrogenase / enoyl-CoA hydratase / 3-hydroxybutyryl-CoA epimerase: DM76_1150.
  5-Methyl-3-oxo-4-hexenoyl-CoA => 3-Methylcrotonyl-CoA. 5-Methyl-3-oxo-4-hexenoyl-CoA + CoA <=> 3-Methylcrotonyl-CoA + Acetyl-CoA (R08095, EC 2.3.1.16). Catalysed by acetyl-CoA acyltransferase: DM76_1581.
  cis-2-Methyl-5-isopropylhexa-2,5-dienoyl-CoA => 3-Hydroxy-2,6-dimethyl-5-methylene-heptanoyl-CoA. cis-2-Methyl-5-isopropylhexa-2,5-dienoyl-CoA + H2O <=> 3-Hydroxy-2,6-dimethyl-5-methylene-heptanoyl-CoA (R06411, EC 4.2.1.17). Catalysed by enoyl-CoA hydratase: DM76_4822; 3-hydroxyacyl-CoA dehydrogenase / enoyl-CoA hydratase / 3-hydroxybutyryl-CoA epimerase: DM76_1150.
  trans-2-Methyl-5-isopropylhexa-2,5-dienoyl-CoA => 3-Hydroxy-2,6-dimethyl-5-methylene-heptanoyl-CoA. trans-2-Methyl-5-isopropylhexa-2,5-dienoyl-CoA + H2O <=> 3-Hydroxy-2,6-dimethyl-5-methylene-heptanoyl-CoA (R06412, EC 4.2.1.17). Catalysed by enoyl-CoA hydratase: DM76_4822; 3-hydroxyacyl-CoA dehydrogenase / enoyl-CoA hydratase / 3-hydroxybutyryl-CoA epimerase: DM76_1150.
